D-Glutamine and D-glutamate metabolism in Lacticaseibacillus rhamnosus
Subsystem of Lactobacillus rhamnosus strain Lrh20 (Tjmoutinho/Lactobacillus), a genome-scale metabolic model of Lacticaseibacillus rhamnosus. It holds 3 reactions and 3 genes.
The model file names no subsystems; reactions are grouped by the subsystem or pathway that their identifiers have in BiGG, VMH, KEGG or MetaCyc, so a group may be only a fragment of its pathway.

1. glutamate racemase (rxn00193_c), EC 5.1.1.3
   L-Glutamate <=> D-Glutamate  (cytosol)
   Genes: 47715_._145_._peg_._2634 or 47715_._145_._peg_._1890

2. UDP-N-acetylmuramoyl-L-alanine:D-glutamate ligase(ADP-forming) (rxn02008_c), EC 6.3.2.9
   ATP + D-Glutamate + UDP-N-acetylmuramoyl-L-alanine => ADP + Phosphate + H+ + UDP-N-acetylmuramoyl-L-alanyl-D-glutamate  (cytosol)
   Genes: 47715_._145_._peg_._283

3. UDP-N-acetylmuramate:L-alanine ligase (ADP-forming) (rxn02286_c), EC 6.3.2.8
   ATP + L-Alanine + UDP-MurNAc => ADP + Phosphate + H+ + UDP-N-acetylmuramoyl-L-alanine  (cytosol)

Genes: 47715_._145_._peg_._283, 47715_._145_._peg_._2634, 47715_._145_._peg_._1890